SRR9219861.asm1 (Gibbons-Lab/2021_microbiome_course_data): NAD Metabolism
Organism: an organism or community that the file does not name
6 reactions and 7 genes.
The model file names no subsystems; reactions are grouped by the subsystem or pathway that their identifiers have in BiGG, VMH, KEGG or MetaCyc, so a group may be only a fragment of its pathway.

1. Deamino-NAD+ nucleotidohydrolase (DNADDP), EC 3.6.1.22, 3.6.1.9
   Deamino-NAD+ + H2O -> AMP + 2 H+ + Nicotinate D-ribonucleotide  (cytosol)
   Genes: k141_164_17

2. 5'-nucleotidase (NT5C), EC 3.1.3.-, 3.1.3.5
   H2O + Nicotinate D-ribonucleotide -> Nicotinate D-ribonucleoside + Phosphate  (cytosol)
   Genes: k141_204_3 or k141_3_46 or k141_62_90

3. Nicotinate-mononucleotide adenylyltransferase (NADS2), EC 6.3.5.1
   ATP + Deamino-NAD+ + L-Glutamine + H2O -> AMP + L-Glutamate + H+ + NAD+ + Diphosphate  (cytosol)
   Genes: k141_113_48

4. Nicotinamide ribonucleotide phosphohydrolase (NMNHYD), EC 3.1.3.-, 3.1.3.5
   H2O + NMN -> Phosphate + N Ribosylnicotinamide  (cytosol)
   Genes: k141_204_3 or k141_3_46 or k141_62_90

5. Purine nucleoside phosphorylase (PNP), EC 2.4.2.1
   Phosphate + N Ribosylnicotinamide <-> H+ + Nicotinamide + Alpha-D-Ribose 1-phosphate  (cytosol)
   Genes: k141_153_28 or k141_227_38

6. Nucleotide phosphatase (NP1), EC 2.4.2.1
   H+ + Nicotinate + Alpha-D-Ribose 1-phosphate -> Nicotinate D-ribonucleoside + Phosphate  (cytosol)
   Genes: k141_227_38